One subsystem of Saccharomyces cerevisiae (baker's yeast) SEED model (ModelSEED/ProjectNotebooks), a genome-scale metabolic model of Saccharomyces cerevisiae: 10 reactions and 6 genes.
The model file names no subsystems; reactions are grouped by the subsystem or pathway that their identifiers have in BiGG, VMH, KEGG or MetaCyc, so a group may be only a fragment of its pathway.

1. Palmitate:CoA ligase (AMP-forming), EC 6.2.1.3
   ATP + CoA + H+ + Palmitate <=> PPi + AMP + Palmitoyl-CoA  (cytosol)
   Genes: FAA2

2. Palmitate:CoA ligase (AMP-forming), EC 6.2.1.3
   ATP + CoA + H+ + Palmitate <=> PPi + AMP + Palmitoyl-CoA  (cytosol)
   Genes: FAA2

3. fatty-acyl-ACP hydrolase, EC 3.1.2.14
   H2O + Octadecanoyl-ACP <=> H+ + ocdca + ACP  (cytosol)
   Genes: FAS1 and FAS2

4. malonyl-ACP:[acyl-carrier-protein] transferase, EC 2.3.1.0
   Malonyl-CoA + ACP <=> CoA + Malonyl-acyl-carrierprotein-  (cytosol)
   Genes: MCT1

5. malonyl-ACP:[acyl-carrier-protein] transferase, EC 2.3.1.0
   Malonyl-CoA + ACP <=> CoA + Malonyl-acyl-carrierprotein-  (cytosol)
   Genes: MCT1

6. fatty-acyl-ACP hydrolase, EC 3.1.2.14
   H2O + Myristoyl-ACP <=> H+ + Myristic acid + ACP  (cytosol)
   Genes: FAS1 and FAS2

7. Dodecanoyl-[acyl-carrier-protein] hydrolase, EC 3.1.2.21
   H2O + Dodecanoyl-ACP <=> H+ + ddca + ACP  (cytosol)
   Genes: FAS1 and FAS2

8. acetyl-CoA:[acyl-carrier-protein] S-acetyltransferase, EC 2.3.1.38
   Acetyl-CoA + ACP <=> CoA + Acetyl-ACP  (cytosol)
   Genes: CEM1

9. acetyl-CoA:[acyl-carrier-protein] S-acetyltransferase, EC 2.3.1.38
   Acetyl-CoA + ACP <=> CoA + Acetyl-ACP  (cytosol)
   Genes: CEM1

10. Acetyl-CoA:carbon-dioxide ligase (ADP-forming), EC 6.4.1.2
   ATP + Acetyl-CoA + H2CO3 <=> ADP + Phosphate + H+ + Malonyl-CoA  (cytosol)
   Genes: ACC1

Subsystem: Fatty acid biosynthesis